AGORA 1.03 Parabacteroides johnsonii DSM 18315: ROS detoxification
Organism: Parabacteroides johnsonii DSM 18315
3 reactions and 6 genes.

- 2 H+ + 2 superoxide → Hydrogen peroxide + O2 in the cytosol. Superoxide Dismutase (EC 1.15.1.1), encoded by 537006.5.peg.1771.
- Hydrogen peroxide + Reduced thioredoxin → 2 H2O + Oxidized thioredoxin in the cytosol. hydrogen peroxide reductase (thioredoxin) (EC 1.11.1.15, 1.11.1.16), encoded by 537006.5.peg.1614 or 537006.5.peg.1770 or 537006.5.peg.1786 or 537006.5.peg.3612.
- 2 Hydrogen peroxide → 2 H2O + O2 in the cytosol. Hydrogen-Peroxide:Hydrogen-Peroxide Oxidoreductase Ec:1.11.1.6, encoded by 537006.5.peg.1745.